Path2Models BMID000000140713: Nitrotoluene degradation
Organism: Desulfovibrio desulfuricans (strain ATCC 27774 / DSM 6949)
2 reactions and 8 genes.
The model assigns no subsystems; reactions are grouped by the KEGG pathway of their KEGG reaction, so a group may be only a fragment of its pathway. Arrows are two-way because the pipeline did not curate directions.

1. R08035 (MNXR17779_i), EC 1.8.99.3
   2,4,6-triaminotoluene ⇌ 2,4-Diamino-6-hydroxylaminotoluene  (intracellular)
   Genes: Ddes_0920 or Ddes_2294 or Ddes_2295

2. R08034 (MNXR17778_i), EC 1.12.7.2, 1.12.99.6, 1.2.7.1, 1.2.7.4, 1.2.99.2, 2.1.1.245
   2,4-Diamino-6-nitrotoluene ⇌ 2,4-Diamino-6-hydroxylaminotoluene  (intracellular)
   Genes: Ddes_0382 or Ddes_0836 or Ddes_0837 or Ddes_1038 or Ddes_1039